Heme degradation in Homo sapiens
Subsystem of blankName (saracardoso/Metabolic_Models), a genome-scale metabolic model of Homo sapiens. It holds 3 reactions and 3 genes.

reaction | equation | compartment | EC | gene rule | PMID
Heme Oxygenase 1 | 5 H+ + heme + 3 NADPH + 3 O2 -> biliverdin + CO + Fe2+ + 3 H2O + 3 NADP+ | cytosol | 1.14.99.3 | HMOX1 or HMOX2 | 16356137
Bilirubin Di-Glucuronide Production | bilirubin-monoglucuronoside + UDP-glucuronate -> bilirubin-bisglucuronoside + UDP | endoplasmic reticulum | - | UGT1A8 | 6806320, 19880533 Closed in the default model.
UDP-Glucuronosyltransferase 1-10 Precursor, Cytosol | bilirubin + UDP-glucuronate -> bilirubin-monoglucuronoside + UDP | cytosol | - | - | 21749716 Closed in the default model.

Genes: HMOX1, HMOX2, UGT1A8